C_beijerinckii_13821 (DriesClose/Validation-PaRMMoSaHN): choline biosynthesis III
Organism: an organism or community that the file does not name
6 reactions and 2 genes.

- CTP + Phosphocholine <=> PPi + CDPcholine in the cytosol. CTP:choline-phosphate cytidylyltransferase (EC 2.7.7.15), encoded by EGBHEG_07595.
- CDPcholine + 1,2-Diacyl-sn-glycerol => H+ + CMP + Lecithin in the cytosol. CDP-choline:1,2-diacyl-sn-glycerol cholinephosphotransferase (EC 2.7.8.2, 2.7.8.16), encoded by EGBHEG_20505.
- CDPcholine + 1-Alkyl-2-acetyl-sn-glycerol <=> H+ + CMP + 2-Acetyl-1-alkyl-sn-glycero-3-phosphocholine in the cytosol. CDP-choline:1-alkyl-2-acetylglycerol cholinephosphotransferase (EC 2.7.8.2, 2.7.8.16), encoded by EGBHEG_20505.
- CDPcholine + 1-Alkyl-2-acylglycerol <=> H+ + CMP + 1-Radyl-2-acyl-sn-glycero-3-phosphocholine in the cytosol. rxn07266 (EC 2.7.8.2, 2.7.8.16), encoded by EGBHEG_20505.
- CTP + 2-Trimethylaminoethylphosphonate <=> PPi + CMP-2-trimethylaminoethylphosphonate in the cytosol. CTP:choline-phosphate cytidylyltransferase (EC 2.7.7.15), encoded by EGBHEG_07595.
- CMP-2-trimethylaminoethylphosphonate + 1,2-Diacyl-sn-glycerol <=> H+ + CMP + Diacylglyceryl-2-trimethylaminoethylphosphonate in the cytosol. CMP-N-trimethyl-2-aminoethylphosphonate:1,2-diacylglycerol cholinephosphotransferase (EC 2.7.8.2, 2.7.8.16), encoded by EGBHEG_20505.

Genes: EGBHEG_07595, EGBHEG_20505